Lactobacillus casei strain HZ-1 (Tjmoutinho/Lactobacillus): Reactions with no subsystem (part 2 of 2)
Organism: Lacticaseibacillus casei
291 reactions and 209 genes.

149. FACOAL150(anteiso) (rxn05248_c), EC 6.2.1.3
   ATP + CoA + fa4 => PPi + AMP + fa4coa  (cytosol)
   Genes: 1582__SBML_DOTYSBML_DOT__peg_._519

150. lactate oxidation (rxn08792_c), EC 1.1.2.3
   L-Lactate + Ubiquinone-8 => Pyruvate + Ubiquinol-8  (cytosol)
   Genes: 1582__SBML_DOTYSBML_DOT__peg_._1520 or 1582__SBML_DOTYSBML_DOT__peg_._1743 or 1582__SBML_DOTYSBML_DOT__peg_._1803 or 1582__SBML_DOTYSBML_DOT__peg_._696

151. 2-Acetolactate pyruvate-lyase (carboxylating) (rxn02185_c), EC 2.2.1.6
   TPP + ALCTT <=> Pyruvate + 2-Hydroxyethyl-ThPP  (cytosol)
   Genes: 1582__SBML_DOTYSBML_DOT__peg_._2838

152. 6-methyl-heptanoyl-ACP:malonyl-[acyl-carrier-protein] C-acyltransferase (decarboxylating) (rxn05417_c), EC 2.3.1.0
   Malonyl-acyl-carrierprotein- + 6-methyl-heptanoyl-ACP => CO2 + ACP + 8-methyl-3-oxo-nonanoyl-ACP  (cytosol)
   Genes: 1582__SBML_DOTYSBML_DOT__peg_._2618 and 1582__SBML_DOTYSBML_DOT__peg_._2623

153. isopentadecanoyl-Diacylglycerol kinase (rxn10256_c), EC 2.7.1.107
   ATP + 1,2-Diisopentadecanoyl-sn-glycerol <=> ADP + 1,2-diisopentadecanoyl-sn-glycerol 3-phosphate  (cytosol)
   Genes: 1582__SBML_DOTYSBML_DOT__peg_._1945

154. isopentadecanoyl-phosphatidate cytidylyltransferase (rxn10223_c), EC 2.7.7.41
   CTP + 1,2-diisopentadecanoyl-sn-glycerol 3-phosphate <=> PPi + H+ + CDP-1,2-diisopentadecanoylglycerol  (cytosol)
   Genes: 1582__SBML_DOTYSBML_DOT__peg_._1530

155. Biuret amidohydrolase (rxn03848_c), EC 3.5.1.84
   H2O + H+ + Biuret <=> CO2 + NH3 + Urea  (cytosol)
   Genes: 1582__SBML_DOTYSBML_DOT__peg_._1107

156. D-ribose aldose-ketose-isomerase (rxn00798_c), EC 5.3.1.20
   D-Ribose <=> D-Ribulose  (cytosol)
   Genes: 1582__SBML_DOTYSBML_DOT__peg_._1081

157. diacylglycerol kinase (n-C18:1) (rxn08300_c), EC 2.7.1.107
   ATP + 1,2-Diacyl-sn-glycerol dioctadec-11-enoyl <=> ADP + 1,2-dioctadec-11-enoyl-sn-glycerol 3-phosphate  (cytosol)
   Genes: 1582__SBML_DOTYSBML_DOT__peg_._1945

158. CDP-diacylglycerol synthetase (n-C18:1) (rxn08312_c), EC 2.7.7.41
   CTP + 1,2-dioctadec-11-enoyl-sn-glycerol 3-phosphate <=> PPi + H+ + CDP-1,2-dioctadec-11-enoylglycerol  (cytosol)
   Genes: 1582__SBML_DOTYSBML_DOT__peg_._1530

159. diacylglycerol kinase (n-C16:0) (rxn08297_c), EC 2.7.1.107
   ATP + 1,2-Diacyl-sn-glycerol dihexadecanoyl <=> ADP + 1,2-dihexadecanoyl-sn-glycerol 3-phosphate  (cytosol)
   Genes: 1582__SBML_DOTYSBML_DOT__peg_._1945

160. CDP-diacylglycerol synthetase (n-C16:0) (rxn08309_c), EC 2.7.7.41
   CTP + 1,2-dihexadecanoyl-sn-glycerol 3-phosphate <=> PPi + H+ + CDP-1,2-dihexadecanoylglycerol  (cytosol)
   Genes: 1582__SBML_DOTYSBML_DOT__peg_._1530

161. isopentadecanoyl-lipoteichoic acid synthesis (n=24), unlinked, D-alanine substituted (rxn10322_c)
   24 ATP + 24 D-Alanine + Isopentadecanoyllipoteichoic acid (n=24), linked, unsubstituted => 24 PPi + 24 AMP + 48 H+ + Isopentadecanoyllipoteichoic acid (n=24), linked, D-alanine substituted  (cytosol)
   Genes: 1582__SBML_DOTYSBML_DOT__peg_._2798

162. Undecaprenyl-diphospho-N-acetylmuramoyl-(N-acetylglucosamine)- (rxn03406_c), EC 6.3.1.2
   ATP + NH3 + Undecaprenyl-diphospho-N-acetylmuramoyl-(N-acetylglucosamine)-L-alanyl-D-glutamyl-L-lysyl-D-alanyl-D-alanine => ADP + Phosphate + H+ + Undecaprenyl-diphospho-N-acetylmuramoyl-(N-acetylglucosamine)-L-alanyl-D-glutaminyl-L-lysyl-D-alanyl-D-alanine  (cytosol)
   Genes: 1582__SBML_DOTYSBML_DOT__peg_._1602

163. guanylate kinase (GMP:dATP) (rxn09562_c)
   H+ + dATP + GMP <=> GDP + dADP  (cytosol)
   Genes: 1582__SBML_DOTYSBML_DOT__peg_._1580

164. rxn03282 (rxn03282_c), EC 1.1.1.1
   NAD + 5beta-Cholestane-3alpha,7alpha,26-triol <=> NADH + H+ + 3alpha,7alpha-Dihydroxy-5beta-cholestan-26-al  (cytosol)
   Genes: 1582__SBML_DOTYSBML_DOT__peg_._1154 or 1582__SBML_DOTYSBML_DOT__peg_._2776

165. Isomaltose 6-alpha-D-glucanohydrolase (rxn01259_c), EC 3.2.1.10
   H2O + Brachiose => 2 D-Glucose  (cytosol)
   Genes: 1582__SBML_DOTYSBML_DOT__peg_._662

166. Maltodextrin glucosidase (maltopentaose) (rxn08934_c)
   H2O + Maltopentaose <=> D-Glucose + Maltotetraose  (cytosol)
   Genes: 1582__SBML_DOTYSBML_DOT__peg_._662

167. D-Glucose-1-phosphate:D-glucose-1-phosphate 6-phosphotransferase (rxn00013_c), EC 2.7.1.41
   2 H+ + 2 Glucose-1-phosphate <=> D-Glucose + D-glucose-1,6-biphosphate  (cytosol)
   Genes: 1582__SBML_DOTYSBML_DOT__peg_._1872

168. Maltodextrin glucosidase (maltohexaose) (rxn08935_c)
   H2O + Maltohexaose <=> D-Glucose + Maltopentaose  (cytosol)
   Genes: 1582__SBML_DOTYSBML_DOT__peg_._662

169. Maltodextrin glucosidase (maltotetraose) (rxn08933_c)
   H2O + Maltotetraose <=> D-Glucose + Amylotriose  (cytosol)
   Genes: 1582__SBML_DOTYSBML_DOT__peg_._662

170. D-glucose aldose-ketose-isomerase (rxn00223_c), EC 5.3.1.5
   D-Glucose <=> D-Fructose  (cytosol)
   Genes: 1582__SBML_DOTYSBML_DOT__peg_._2727

171. Maltodextrin glucosidase (maltoheptaose) (rxn08936_c)
   H2O + Maltoheptaose <=> D-Glucose + Maltohexaose  (cytosol)
   Genes: 1582__SBML_DOTYSBML_DOT__peg_._662

172. beta-glucosidase (methyl-alpha-D-glucoside) (rxn09978_c), EC 3.2.1.21
   H2O + alpha-Methyl-D-glucoside <=> D-Glucose + Methanol  (cytosol)
   Genes: 1582__SBML_DOTYSBML_DOT__peg_._320 or 1582__SBML_DOTYSBML_DOT__peg_._767

173. beta-glucosidase (rxn09979_c), EC 3.2.1.21
   H2O + beta-Methylglucoside <=> D-Glucose + Methanol  (cytosol)
   Genes: 1582__SBML_DOTYSBML_DOT__peg_._320 or 1582__SBML_DOTYSBML_DOT__peg_._767

174. RNA transcription (rxn13784_c)
   => RNA transcription  (cytosol)
   Genes: 1582__SBML_DOTYSBML_DOT__peg_._1463 and 1582__SBML_DOTYSBML_DOT__peg_._1525 and 1582__SBML_DOTYSBML_DOT__peg_._1558 and 1582__SBML_DOTYSBML_DOT__peg_._1667 and 1582__SBML_DOTYSBML_DOT__peg_._2360 and 1582__SBML_DOTYSBML_DOT__peg_._2361 and 1582__SBML_DOTYSBML_DOT__peg_._292 and 1582__SBML_DOTYSBML_DOT__peg_._361 and 1582__SBML_DOTYSBML_DOT__peg_._362

175. N-Methylhexanamide amidohydrolase (rxn02584_c), EC 3.5.1.39
   H2O + N-Methylhexanamide <=> Methanamine + Hexanoate  (cytosol)
   Genes: 1582__SBML_DOTYSBML_DOT__peg_._413

176. ATP:[protein]-L-tyrosine O-phosphotransferase (receptor-type) (rxn06181_c), EC 2.7.10.1, 2.7.10.2, 2.7.12.1
   ATP + Protein tyrosine <=> ADP + Protein tyrosine phosphate  (cytosol)
   Genes: 1582__SBML_DOTYSBML_DOT__peg_._2170

177. alpha-D-Hexose 1-phosphate 1,6-phosphomutase (rxn02379_c), EC 5.4.2.2
   alpha-D-Hexose 1-phosphate <=> alpha-D-Hexose 6-phosphate  (cytosol)
   Genes: 1582__SBML_DOTYSBML_DOT__peg_._2973 or 1582__SBML_DOTYSBML_DOT__peg_._658

178. Acetyl-CoA:maltose O-acetyltransferase (rxn01133_c), EC 2.3.1.79
   Acetyl-CoA + Maltose => CoA + Acetyl-maltose  (cytosol)
   Genes: 1582__SBML_DOTYSBML_DOT__peg_._1508

179. isotetradecanoyl-lipoteichoic acid synthesis (n=24), unlinked, D-alanine substituted (rxn10321_c)
   24 ATP + 24 D-Alanine + Isotetradecanoyllipoteichoic acid (n=24), linked, unsubstituted => 24 PPi + 24 AMP + 48 H+ + Isotetradecanoyllipoteichoic acid (n=24), linked, D-alanine substituted  (cytosol)
   Genes: 1582__SBML_DOTYSBML_DOT__peg_._2798

180. aminopeptidase (rxn12643_c), EC 3.4.13.18
   H2O + Ala-Leu => L-Alanine + L-Leucine  (cytosol)
   Genes: 1582__SBML_DOTYSBML_DOT__peg_._1012 or 1582__SBML_DOTYSBML_DOT__peg_._1594

181. Secondary_alcohol:NAD+ oxidoreductase (rxn05872_c), EC 1.1.1.1
   NAD + Secondary alcohol <=> NADH + H+ + Ketone  (cytosol)
   Genes: 1582__SBML_DOTYSBML_DOT__peg_._1154 or 1582__SBML_DOTYSBML_DOT__peg_._2776

182. myristoyl-lipoteichoic acid synthesis (n=24), linked, glucose substituted (rxn10299_c), EC 2.4.1.52
   24 UDP-glucose + Myristoyllipoteichoic acid (n=24), linked, unsubstituted <=> 24 UDP + Myristoyllipoteichoic acid (n=24), linked, glucose substituted  (cytosol)
   Genes: 1582__SBML_DOTYSBML_DOT__peg_._903 or 1582__SBML_DOTYSBML_DOT__peg_._904

183. FACOAL170(anteiso) (rxn05251_c), EC 6.2.1.3
   ATP + CoA + fa12 => PPi + AMP + fa12coa  (cytosol)
   Genes: 1582__SBML_DOTYSBML_DOT__peg_._519

184. Protein biosynthesis (rxn13782_c)
   => Protein biosynthesis  (cytosol)
   Genes: (1582__SBML_DOTYSBML_DOT__peg_._401 or 1582__SBML_DOTYSBML_DOT__peg_._493) and 1582__SBML_DOTYSBML_DOT__peg_._1207 and 1582__SBML_DOTYSBML_DOT__peg_._1213 and 1582__SBML_DOTYSBML_DOT__peg_._1242 and 1582__SBML_DOTYSBML_DOT__peg_._1247 and 1582__SBML_DOTYSBML_DOT__peg_._1460 and 1582__SBML_DOTYSBML_DOT__peg_._1461 and 1582__SBML_DOTYSBML_DOT__peg_._1535 and 1582__SBML_DOTYSBML_DOT__peg_._1547 and 1582__SBML_DOTYSBML_DOT__peg_._1551 and 1582__SBML_DOTYSBML_DOT__peg_._1569 and 1582__SBML_DOTYSBML_DOT__peg_._1576 and 1582__SBML_DOTYSBML_DOT__peg_._1595 and 1582__SBML_DOTYSBML_DOT__peg_._1597 and 1582__SBML_DOTYSBML_DOT__peg_._1621 and 1582__SBML_DOTYSBML_DOT__peg_._1622 and 1582__SBML_DOTYSBML_DOT__peg_._1635 and 1582__SBML_DOTYSBML_DOT__peg_._1636 and 1582__SBML_DOTYSBML_DOT__peg_._1641 and 1582__SBML_DOTYSBML_DOT__peg_._1642 and 1582__SBML_DOTYSBML_DOT__peg_._1643 and 1582__SBML_DOTYSBML_DOT__peg_._1644 and 1582__SBML_DOTYSBML_DOT__peg_._1645 and 1582__SBML_DOTYSBML_DOT__peg_._1646 and 1582__SBML_DOTYSBML_DOT__peg_._1647 and 1582__SBML_DOTYSBML_DOT__peg_._1648 and 1582__SBML_DOTYSBML_DOT__peg_._1649 and 1582__SBML_DOTYSBML_DOT__peg_._1650 and 1582__SBML_DOTYSBML_DOT__peg_._1651 and 1582__SBML_DOTYSBML_DOT__peg_._1652 and 1582__SBML_DOTYSBML_DOT__peg_._1653 and 1582__SBML_DOTYSBML_DOT__peg_._1654 and 1582__SBML_DOTYSBML_DOT__peg_._1655 and 1582__SBML_DOTYSBML_DOT__peg_._1656 and 1582__SBML_DOTYSBML_DOT__peg_._1657 and 1582__SBML_DOTYSBML_DOT__peg_._1658 and 1582__SBML_DOTYSBML_DOT__peg_._1659 and 1582__SBML_DOTYSBML_DOT__peg_._1660 and 1582__SBML_DOTYSBML_DOT__peg_._1664 and 1582__SBML_DOTYSBML_DOT__peg_._1665 and 1582__SBML_DOTYSBML_DOT__peg_._1666 and 1582__SBML_DOTYSBML_DOT__peg_._1668 and 1582__SBML_DOTYSBML_DOT__peg_._168 and 1582__SBML_DOTYSBML_DOT__peg_._1682 and 1582__SBML_DOTYSBML_DOT__peg_._1683 and 1582__SBML_DOTYSBML_DOT__peg_._1726 and 1582__SBML_DOTYSBML_DOT__peg_._1736 and 1582__SBML_DOTYSBML_DOT__peg_._1763 and 1582__SBML_DOTYSBML_DOT__peg_._1798 and 1582__SBML_DOTYSBML_DOT__peg_._1821 and 1582__SBML_DOTYSBML_DOT__peg_._1935 and 1582__SBML_DOTYSBML_DOT__peg_._1936 and 1582__SBML_DOTYSBML_DOT__peg_._194 and 1582__SBML_DOTYSBML_DOT__peg_._1941 and 1582__SBML_DOTYSBML_DOT__peg_._199 and 1582__SBML_DOTYSBML_DOT__peg_._200 and 1582__SBML_DOTYSBML_DOT__peg_._2041 and 1582__SBML_DOTYSBML_DOT__peg_._2107 and 1582__SBML_DOTYSBML_DOT__peg_._2240 and 1582__SBML_DOTYSBML_DOT__peg_._2401 and 1582__SBML_DOTYSBML_DOT__peg_._2403 and 1582__SBML_DOTYSBML_DOT__peg_._2578 and 1582__SBML_DOTYSBML_DOT__peg_._2587 and 1582__SBML_DOTYSBML_DOT__peg_._2785 and 1582__SBML_DOTYSBML_DOT__peg_._2832 and 1582__SBML_DOTYSBML_DOT__peg_._293 and 1582__SBML_DOTYSBML_DOT__peg_._304 and 1582__SBML_DOTYSBML_DOT__peg_._306 and 1582__SBML_DOTYSBML_DOT__peg_._576 and 1582__SBML_DOTYSBML_DOT__peg_._577 and 1582__SBML_DOTYSBML_DOT__peg_._578 and 1582__SBML_DOTYSBML_DOT__peg_._910 and 1582__SBML_DOTYSBML_DOT__peg_._941 and 1582__SBML_DOTYSBML_DOT__peg_._972 and 1582__SBML_DOTYSBML_DOT__peg_._980

185. D-Mannitol-1-phosphate:NAD+ 5-oxidoreductase (rxn00546_c), EC 1.1.1.17
   NAD + D-mannitol-1-phosphate <=> NADH + H+ + D-fructose-6-phosphate  (cytosol)
   Genes: 1582__SBML_DOTYSBML_DOT__peg_._264 or 1582__SBML_DOTYSBML_DOT__peg_._264

186. ITP:D-fructose-6-phosphate 1-phosphotransferase (rxn00557_c), EC 2.7.1.11
   ITP + D-fructose-6-phosphate <=> H+ + IDP + D-fructose-1,6-bisphosphate  (cytosol)
   Genes: 1582__SBML_DOTYSBML_DOT__peg_._227

187. UTP:D-fructose-6-phosphate 1-phosphotransferase (rxn00556_c), EC 2.7.1.11
   UTP + D-fructose-6-phosphate <=> UDP + H+ + D-fructose-1,6-bisphosphate  (cytosol)
   Genes: 1582__SBML_DOTYSBML_DOT__peg_._227

188. ADP:D-fructose-6-phosphate 1-phosphotransferase (rxn04043_c), EC 2.7.1.146
   ADP + D-fructose-6-phosphate <=> AMP + 2 H+ + D-fructose-1,6-bisphosphate  (cytosol)
   Genes: 1582__SBML_DOTYSBML_DOT__peg_._2055

189. CTP:D-fructose-6-phosphate 1-phosphotransferase (rxn00554_c), EC 2.7.1.11
   CTP + D-fructose-6-phosphate <=> H+ + CDP + D-fructose-1,6-bisphosphate  (cytosol)
   Genes: 1582__SBML_DOTYSBML_DOT__peg_._227

190. D-mannose-6-phosphate aldose-ketose-isomerase (rxn00559_c), EC 5.3.1.8
   D-mannose-6-phosphate <=> D-fructose-6-phosphate  (cytosol)
   Genes: 1582__SBML_DOTYSBML_DOT__peg_._2445

191. D-glucose-6-phosphate aldose-ketose-isomerase (rxn00558_c), EC 5.3.1.9
   D-glucose-6-phosphate <=> D-fructose-6-phosphate  (cytosol)
   Genes: 1582__SBML_DOTYSBML_DOT__peg_._2727

192. 12-methyl-tridecanoyl-ACP:malonyl-[acyl-carrier-protein] C-acyltransferase (decarboxylating) (rxn05429_c), EC 2.3.1.0
   Malonyl-acyl-carrierprotein- + 12-methyl-tridecanoyl-ACP => CO2 + ACP + 14-methyl-3-oxo-pentadecanoyl-ACP  (cytosol)
   Genes: 1582__SBML_DOTYSBML_DOT__peg_._2618 and 1582__SBML_DOTYSBML_DOT__peg_._2623

193. rxn06752 (rxn06752_c), EC 3.2.1.18
   H2O + GM2 <=> Neu5Ac + GA2  (cytosol)
   Genes: 1582__SBML_DOTYSBML_DOT__peg_._320 or 1582__SBML_DOTYSBML_DOT__peg_._767

194. rxn06394 (rxn06394_c), EC 3.2.1.18
   Neu5Ac + LacCer <=> H2O + GM3  (cytosol)
   Genes: 1582__SBML_DOTYSBML_DOT__peg_._320 or 1582__SBML_DOTYSBML_DOT__peg_._767

195. rxn03467 (rxn03467_c), EC 3.2.1.18
   H2O + GT1b <=> Neu5Ac + GD1b  (cytosol)
   Genes: 1582__SBML_DOTYSBML_DOT__peg_._320 or 1582__SBML_DOTYSBML_DOT__peg_._767

196. rxn06760 (rxn06760_c), EC 3.2.1.18
   Neu5Ac + GM1 <=> H2O + GD1a  (cytosol)
   Genes: 1582__SBML_DOTYSBML_DOT__peg_._320 or 1582__SBML_DOTYSBML_DOT__peg_._767

197. rxn03185 (rxn03185_c), EC 2.4.99.8
   CMP-N-acetylneuraminate + GD1a <=> CMP + H+ + GT1b  (cytosol)
   Genes: 1582__SBML_DOTYSBML_DOT__peg_._1587

198. rxn06759 (rxn06759_c), EC 2.4.99.8
   CMP-N-acetylneuraminate + GM1 <=> CMP + H+ + GD1b  (cytosol)
   Genes: 1582__SBML_DOTYSBML_DOT__peg_._1587

199. isohexadecanoyl-Diacylglycerol kinase (rxn10258_c), EC 2.7.1.107
   ATP + 1,2-Diisohexadecanoyl-sn-glycerol <=> ADP + 1,2-diisohexadecanoyl-sn-glycerol 3-phosphate  (cytosol)
   Genes: 1582__SBML_DOTYSBML_DOT__peg_._1945

200. isohexadecanoyl-phosphatidate cytidylyltransferase (rxn10225_c), EC 2.7.7.41
   CTP + 1,2-diisohexadecanoyl-sn-glycerol 3-phosphate <=> PPi + H+ + CDP-1,2-diisohexadecanoylglycerol  (cytosol)
   Genes: 1582__SBML_DOTYSBML_DOT__peg_._1530

201. palmitoyl-lipoteichoic acid synthesis (n=24), unlinked, D-alanine substituted (rxn10316_c)
   24 ATP + 24 D-Alanine + Palmitoyllipoteichoic acid (n=24), linked, unsubstituted => 24 PPi + 24 AMP + 48 H+ + Palmitoyllipoteichoic acid (n=24), linked, D-alanine substituted  (cytosol)
   Genes: 1582__SBML_DOTYSBML_DOT__peg_._2798

202. isohexadecanoyl-lipoteichoic acid synthesis (n=24), unlinked, D-alanine substituted (rxn10324_c)
   24 ATP + 24 D-Alanine + Isohexadecanoyllipoteichoic acid (n=24), linked, unsubstituted => 24 PPi + 24 AMP + 48 H+ + Isohexadecanoyllipoteichoic acid (n=24), linked, D-alanine substituted  (cytosol)
   Genes: 1582__SBML_DOTYSBML_DOT__peg_._2798

203. fatty-acid--CoA ligase (hexadecenoate), peroxisomal (rxn09450_c)
   ATP + CoA + hexadecenoate => PPi + AMP + Hexadecenoyl-CoA  (cytosol)
   Genes: 1582__SBML_DOTYSBML_DOT__peg_._519

204. Maltodextrin glucosidase (dextrin) (rxn09989_c)
   5 H2O + Dextrin => 6 D-Glucose  (cytosol)
   Genes: 1582__SBML_DOTYSBML_DOT__peg_._662

205. anteisopentadecanoyl-lipoteichoic acid synthesis (n=24), linked, glucose substituted (rxn10305_c), EC 2.4.1.52
   24 UDP-glucose + Anteisopentadecanoyllipoteichoic acid (n=24), linked, unsubstituted <=> 24 UDP + Anteisopentadecanoyllipoteichoic acid (n=24), linked, glucose substituted  (cytosol)
   Genes: 1582__SBML_DOTYSBML_DOT__peg_._903 or 1582__SBML_DOTYSBML_DOT__peg_._904

206. UDPglucosamine 4-epimerase (rxn02737_c), EC 5.1.3.16
   UDP-glucosamine <=> UDP-galactosamine  (cytosol)
   Genes: 1582__SBML_DOTYSBML_DOT__peg_._2478 or 1582__SBML_DOTYSBML_DOT__peg_._731

207. Arbutin 6-phosphate glucohydrolase (rxn08025_c), EC 3.2.1.86
   H2O + Arbutin-6P <=> D-glucose-6-phosphate + Quinol  (cytosol)
   Genes: 1582__SBML_DOTYSBML_DOT__peg_._1123 or 1582__SBML_DOTYSBML_DOT__peg_._117 or 1582__SBML_DOTYSBML_DOT__peg_._2753 or 1582__SBML_DOTYSBML_DOT__peg_._320

208. 6-phospho-beta-glucosidase (rxn09992_c)
   H2O + Salicin-6P => D-glucose-6-phosphate + Saligenin  (cytosol)
   Genes: 1582__SBML_DOTYSBML_DOT__peg_._1123 or 1582__SBML_DOTYSBML_DOT__peg_._117 or 1582__SBML_DOTYSBML_DOT__peg_._2753 or 1582__SBML_DOTYSBML_DOT__peg_._320

209. teichuronic acid (n=45), unlinked, GalNAc-GlcA repeated (rxn09996_c)
   45 UDPglucuronate + 45 UDP-N-acetyl-D-galactosamine <=> 45 UDP + 45 UMP + teichuronic acid (GlcA + GalNac, 45 repeating unit)  (cytosol)
   Genes: 1582__SBML_DOTYSBML_DOT__peg_._885

210. ATP:erythritol 4-phosphotransferase (rxn01754_c), EC 2.7.1.27
   ATP + Phycite <=> ADP + D-Erythritol 4-phosphate  (cytosol)
   Genes: 1582__SBML_DOTYSBML_DOT__peg_._1854 or 1582__SBML_DOTYSBML_DOT__peg_._727

211. 3-Oxooctodecanoyl-ACP:malonyl-[acyl-carrier-protein] C-acyltransferase (decarboxylating) (rxn05460_c), EC 2.3.1.0
   hexadecanoyl-acp + Malonyl-acyl-carrierprotein- => CO2 + ACP + 3-Oxooctodecanoyl-ACP  (cytosol)
   Genes: 1582__SBML_DOTYSBML_DOT__peg_._2618 and 1582__SBML_DOTYSBML_DOT__peg_._2623

212. rxn04132 (rxn04132_c)
   H2O + 5-Hydroxyisourate => CO2 + H+ + (R)-Allantoin  (cytosol)

213. L-Lactate dehydrogenase (menaquinone) (rxn08793_c), EC 1.1.2.3
   L-Lactate + Menaquinone 8 => Pyruvate + Menaquinol 8  (cytosol)
   Genes: 1582__SBML_DOTYSBML_DOT__peg_._1520 or 1582__SBML_DOTYSBML_DOT__peg_._1743 or 1582__SBML_DOTYSBML_DOT__peg_._1803 or 1582__SBML_DOTYSBML_DOT__peg_._696

214. ATP:viomycin O-phosphotransferase (rxn02576_c), EC 2.7.1.103
   ATP + Viomycin <=> ADP + H+ + O-Phosphoviomycin  (cytosol)
   Genes: 1582__SBML_DOTYSBML_DOT__peg_._1945

215. anteisopentadecanoyl-Diacylglycerol kinase (rxn10257_c), EC 2.7.1.107
   ATP + 1,2-Dianteisopentadecanoyl-sn-glycerol <=> ADP + 1,2-dianteisopentadecanoyl-sn-glycerol 3-phosphate  (cytosol)
   Genes: 1582__SBML_DOTYSBML_DOT__peg_._1945

216. anteisopentadecanoyl-phosphatidate cytidylyltransferase (rxn10224_c), EC 2.7.7.41
   CTP + 1,2-dianteisopentadecanoyl-sn-glycerol 3-phosphate <=> PPi + H+ + CDP-1,2-dianteisopentadecanoylglycerol  (cytosol)
   Genes: 1582__SBML_DOTYSBML_DOT__peg_._1530

217. anteisopentadecanoyl-lipoteichoic acid synthesis (n=24), unlinked, D-alanine substituted (rxn10323_c)
   24 ATP + 24 D-Alanine + Anteisopentadecanoyllipoteichoic acid (n=24), linked, unsubstituted => 24 PPi + 24 AMP + 47 H+ + Anteisopentadecanoyllipoteichoic acid (n=24), linked, D-alanine substituted  (cytosol)
   Genes: 1582__SBML_DOTYSBML_DOT__peg_._2798

218. Se-Adenosylselenohomocysteine hydrolase (rxn03378_c), EC 3.3.1.1
   H2O + Se-Adenosylselenohomocysteine <=> Adenosine + Selenohomocysteine  (cytosol)
   Genes: 1582__SBML_DOTYSBML_DOT__peg_._2306

219. ATP:protein-L-histidine N(pi)-phosphotransferase (rxn06197_c), EC 2.7.13.1
   ATP + Protein histidine <=> ADP + H+ + Protein N-pros-phosphohistidine  (cytosol)
   Genes: 1582__SBML_DOTYSBML_DOT__peg_._2881 or 1582__SBML_DOTYSBML_DOT__peg_._669

220. FACOAL140(ISO) (rxn05247_c), EC 6.2.1.3
   ATP + CoA + fa1 => PPi + AMP + fa1coa  (cytosol)
   Genes: 1582__SBML_DOTYSBML_DOT__peg_._519

221. isotetradecanoyl-lipoteichoic acid synthesis (n=24), linked, glucose substituted (rxn10303_c), EC 2.4.1.52
   24 UDP-glucose + Isotetradecanoyllipoteichoic acid (n=24), linked, unsubstituted <=> 24 UDP + Isotetradecanoyllipoteichoic acid (n=24), linked, glucose substituted  (cytosol)
   Genes: 1582__SBML_DOTYSBML_DOT__peg_._903 or 1582__SBML_DOTYSBML_DOT__peg_._904

222. rxn06750 (rxn06750_c), EC 2.4.99.8
   CMP-N-acetylneuraminate + GM2 <=> CMP + H+ + GD2  (cytosol)
   Genes: 1582__SBML_DOTYSBML_DOT__peg_._1587

223. PPTT (rxn03892_c), EC 2.5.1.-, 2.5.1.33
   Isopentenyldiphosphate + pendp => PPi + H+ + all-trans-Hexaprenyl diphosphate  (cytosol)
   Genes: (1582__SBML_DOTYSBML_DOT__peg_._1233 or 1582__SBML_DOTYSBML_DOT__peg_._670) or 1582__SBML_DOTYSBML_DOT__peg_._1232

224. trans-hexaprenyltranstransferase (rxn03891_c), EC 2.5.1.-, 2.5.1.30
   Isopentenyldiphosphate + all-trans-Hexaprenyl diphosphate => PPi + H+ + all-trans-Heptaprenyl diphosphate  (cytosol)
   Genes: (1582__SBML_DOTYSBML_DOT__peg_._1233 or 1582__SBML_DOTYSBML_DOT__peg_._670) and 1582__SBML_DOTYSBML_DOT__peg_._1232

225. rxn12008 (rxn12008_c), EC 2.5.1.-
   Isopentenyldiphosphate + all-trans-Heptaprenyl diphosphate => PPi + H+ + Farnesylfarnesylgeraniol  (cytosol)

226. [Protein]-L-serine epimerase (rxn06870_c), EC 5.1.1.16
   Protein serine <=> [Protein]-D-serine  (cytosol)
   Genes: 1582__SBML_DOTYSBML_DOT__peg_._2800 or 1582__SBML_DOTYSBML_DOT__peg_._784

227. FACOAL170(ISO) (rxn05252_c), EC 6.2.1.3
   ATP + CoA + fa11 => PPi + AMP + fa11coa  (cytosol)
   Genes: 1582__SBML_DOTYSBML_DOT__peg_._519

228. CMP-N-acetylneuraminate:alpha-N-acetylneuraminyl-2,3-beta-D-galactoside alpha-2,8-N-acetylneuraminyltransferase (rxn06728_c), EC 2.4.99.8
   CMP-N-acetylneuraminate + alpha-N-Acetylneuraminyl-2,3-beta-D-galactosyl-R <=> CMP + H+ + alpha-N-Acetylneuraminyl-2,8-alpha-N-acetylneuraminyl-2,3-beta-D- galactosyl-R  (cytosol)
   Genes: 1582__SBML_DOTYSBML_DOT__peg_._1587

229. S-Methyl-3-phospho-1-thio-D-glycerate phosphohydrolase (rxn03002_c), EC 3.1.3.14
   H2O + S-Methyl-3-phospho-1-thio-D-glycerate <=> Phosphate + H+ + S-Methyl-1-thio-D-glycerate  (cytosol)
   Genes: 1582__SBML_DOTYSBML_DOT__peg_._824

230. isohexadecanoyl-lipoteichoic acid synthesis (n=24), linked, glucose substituted (rxn10306_c), EC 2.4.1.52
   24 UDP-glucose + Isohexadecanoyllipoteichoic acid (n=24), linked, unsubstituted <=> 24 UDP + Isohexadecanoyllipoteichoic acid (n=24), linked, glucose substituted  (cytosol)
   Genes: 1582__SBML_DOTYSBML_DOT__peg_._903 or 1582__SBML_DOTYSBML_DOT__peg_._904

231. Lysolecithin 2,3-acylmutase (rxn02391_c), EC 5.4.1.1
   3-Lysolecithin <=> 2-Lysolecithin  (cytosol)
   Genes: 1582__SBML_DOTYSBML_DOT__peg_._440 or 1582__SBML_DOTYSBML_DOT__peg_._620

232. FACOAL150(ISO) (rxn05249_c), EC 6.2.1.3
   ATP + CoA + fa3 => PPi + AMP + fa3coa  (cytosol)
   Genes: 1582__SBML_DOTYSBML_DOT__peg_._519

233. Dihydrolipoamide:NAD+ oxidoreductase (rxn01241_c), EC 1.8.1.4
   NAD + Dihydrolipoamide <=> NADH + H+ + Lipoamide  (cytosol)
   Genes: 1582__SBML_DOTYSBML_DOT__peg_._2198 or 1582__SBML_DOTYSBML_DOT__peg_._1102

234. 2-oxoglutarate:[dihydrolipoyllysine-residue succinyltransferase]-lipoyllysine 2-oxidoreductase (decarboxylating, acceptor-succinylating) (rxn01243_c), EC 1.2.4.2
   2-Oxoglutarate + H+ + Lipoamide <=> CO2 + S-Succinyldihydrolipoamide  (cytosol)
   Genes: 1582__SBML_DOTYSBML_DOT__peg_._1696

235. diacylglycerol kinase (n-C12:0) (rxn08294_c), EC 2.7.1.107
   ATP + 1,2-Diacyl-sn-glycerol didodecanoyl <=> ADP + 1,2-didodecanoyl-sn-glycerol 3-phosphate  (cytosol)
   Genes: 1582__SBML_DOTYSBML_DOT__peg_._1945

236. CDP-diacylglycerol synthetase (n-C12:0) (rxn08306_c), EC 2.7.7.41
   CTP + 1,2-didodecanoyl-sn-glycerol 3-phosphate <=> PPi + H+ + CDP-1,2-didodecanoylglycerol  (cytosol)
   Genes: 1582__SBML_DOTYSBML_DOT__peg_._1530

237. 6-phospho-beta-D-glucosyl-(1->4)-D-glucose 6-phosphoglucohydrolase (rxn00608_c), EC 3.2.1.86
   H2O + cellobiose 6-phoshate => D-Glucose + D-glucose-6-phosphate  (cytosol)
   Genes: (1582__SBML_DOTYSBML_DOT__peg_._1123 or 1582__SBML_DOTYSBML_DOT__peg_._117 or 1582__SBML_DOTYSBML_DOT__peg_._2753 or 1582__SBML_DOTYSBML_DOT__peg_._320) or (1582__SBML_DOTYSBML_DOT__peg_._1123 or 1582__SBML_DOTYSBML_DOT__peg_._117 or 1582__SBML_DOTYSBML_DOT__peg_._2753 or 1582__SBML_DOTYSBML_DOT__peg_._320)

238. Undecaprenyl-diphospho-N-acetylmuramoyl-(N-acetylglucosamine)- (rxn03409_c), EC 6.3.1.2
   ATP + NH3 + Undecaprenyl-diphospho-N-acetylmuramoyl--N-acetylglucosamine-L-ala-D-glu-meso-2-6-diaminopimeloyl-D-ala-D-ala => ADP + Phosphate + H+ + Undecaprenyl-diphospho-N-acetylmuramoyl-(N-acetylglucosamine)-L-alanyl-D-glutaminyl-meso-2,6-diaminopimeloyl-D-alanyl-D-alanine  (cytosol)
   Genes: 1582__SBML_DOTYSBML_DOT__peg_._1602

239. adenylate kinase (Inorganic triphosphate) (rxn10052_c)
   AMP + Triphosphate <=> ADP + PPi  (cytosol)
   Genes: 1582__SBML_DOTYSBML_DOT__peg_._1662

240. rxn04133 (rxn04133_c)
   H2O + 5-Hydroxyisourate => CO2 + H+ + Allantoin  (cytosol)

241. 8-methyl-nonanoyl-ACP:malonyl-[acyl-carrier-protein] C-acyltransferase (decarboxylating) (rxn05421_c), EC 2.3.1.0
   Malonyl-acyl-carrierprotein- + 8-methyl-nonanoyl-ACP => CO2 + ACP + 10-methyl-3-oxo-undecanoyl-ACP  (cytosol)
   Genes: 1582__SBML_DOTYSBML_DOT__peg_._2618 and 1582__SBML_DOTYSBML_DOT__peg_._2623

242. hydrogen peroxide reductase (thioredoxin) (rxn09296_c), EC 1.11.1.-
   H2O2 + trdrd => 2 H2O + trdox  (cytosol)
   Genes: Thioredoxin or Thioredoxin

243. Cystathionine L-homocysteine-lyase (deaminating) (rxn00950_c), EC 4.4.1.8
   H2O + Cystathionine => NH3 + Pyruvate + Homocysteine  (cytosol)
   Genes: 1582__SBML_DOTYSBML_DOT__peg_._901

244. isotetradecanoyl-Diacylglycerol kinase (rxn10255_c), EC 2.7.1.107
   ATP + 1,2-Diisotetradecanoyl-sn-glycerol <=> ADP + 1,2-diisotetradecanoyl-sn-glycerol 3-phosphate  (cytosol)
   Genes: 1582__SBML_DOTYSBML_DOT__peg_._1945

245. isotetradecanoyl-phosphatidate cytidylyltransferase (rxn10222_c), EC 2.7.7.41
   CTP + 1,2-diisotetradecanoyl-sn-glycerol 3-phosphate <=> PPi + H+ + CDP-1,2-diisotetradecanoylglycerol  (cytosol)
   Genes: 1582__SBML_DOTYSBML_DOT__peg_._1530

246. S-Alkyl-L-cysteine S-oxide alkyl-sulfenate-lyase (rxn06517_c), EC 4.4.1.4
   S-Alkyl-L-cysteine S-oxide <=> Dehydroalanine + Alkyl sulfenate  (cytosol)
   Genes: 1582__SBML_DOTYSBML_DOT__peg_._901

247. fatty-acid--CoA ligase (octadecenoate) (rxn09448_c)
   ATP + CoA + octadecenoate => PPi + AMP + Octadecenoyl-CoA  (cytosol)
   Genes: 1582__SBML_DOTYSBML_DOT__peg_._519

248. diacylglycerol kinase (n-C14:0) (rxn08295_c), EC 2.7.1.107
   ATP + 1,2-Diacyl-sn-glycerol ditetradecanoyl <=> ADP + 1,2-ditetradecanoyl-sn-glycerol 3-phosphate  (cytosol)
   Genes: 1582__SBML_DOTYSBML_DOT__peg_._1945

249. CDP-diacylglycerol synthetase (n-C14:0) (rxn08307_c), EC 2.7.7.41
   CTP + 1,2-ditetradecanoyl-sn-glycerol 3-phosphate <=> PPi + H+ + CDP-1,2-ditetradecanoylglycerol  (cytosol)
   Genes: 1582__SBML_DOTYSBML_DOT__peg_._1530

250. 2-dehydropantoate formaldehyde-lyase (3-methyl-2-oxobutanoate-forming) (rxn00905_c), EC 2.1.2.11, 4.1.2.12
   2-Dehydropantoate <=> Formaldehyde + 3-Methyl-2-oxobutanoate  (cytosol)
   Genes: 1582__SBML_DOTYSBML_DOT__peg_._148

251. formaldehyde:NAD+ oxidoreductase (mycothiol-formylating) (rxn03618_c), EC 1.2.1.-, 1.2.1.66
   NAD + Formaldehyde + Mycothiol <=> NADH + H+ + S-Formylmycothiol  (cytosol)
   Genes: 1582__SBML_DOTYSBML_DOT__peg_._1480

252. 10-methyl-undecanoyl-ACP:malonyl-[acyl-carrier-protein] C-acyltransferase (decarboxylating) (rxn05425_c), EC 2.3.1.0
   Malonyl-acyl-carrierprotein- + 10-methyl-undecanoyl-ACP => CO2 + ACP + 12-methyl-3-oxo-tridecanoyl-ACP  (cytosol)
   Genes: 1582__SBML_DOTYSBML_DOT__peg_._2618 and 1582__SBML_DOTYSBML_DOT__peg_._2623

253. diacylglycerol kinase (n-C16:1) (rxn08298_c), EC 2.7.1.107
   ATP + 1,2-Diacyl-sn-glycerol dihexadec-9-enoyl <=> ADP + 1,2-dihexadec-9-enoyl-sn-glycerol 3-phosphate  (cytosol)
   Genes: 1582__SBML_DOTYSBML_DOT__peg_._1945

254. CDP-diacylglycerol synthetase (n-C16:1) (rxn08310_c), EC 2.7.7.41
   CTP + 1,2-dihexadec-9-enoyl-sn-glycerol 3-phosphate <=> PPi + H+ + CDP-1,2-dihexadec-9-enoylglycerol  (cytosol)
   Genes: 1582__SBML_DOTYSBML_DOT__peg_._1530

255. Adenosine 3',5'-bisphosphate 3'-phosphohydrolase (rxn00137_c), EC 3.1.3.7
   H2O + Adenosine 3-5-bisphosphate => Phosphate + AMP  (cytosol)

256. TECA4S (rxn10197_c)
   H2O + 30 UDP-glucose + 30 UDP-N-acetyl-D-galactosamine => 30 UDP + 30 H+ + 30 UMP + tcam  (cytosol)

257. stearoyl-UDP-glucosyltransferase (monoglucosyl) (rxn10282_c)
   UDP-glucose + 1,2-Diacyl-sn-glycerol dioctadecanoyl => UDP + Monoglucosyl-1,2 distearoylglycerol  (cytosol)

258. stearoyl-UDP-glucosyltransferase (diglucosyl) (rxn10273_c)
   UDP-glucose + Monoglucosyl-1,2 distearoylglycerol => UDP + Diglucosyl-1,2 distearoylglycerol  (cytosol)

259. stearoyl-lipoteichoic acid synthesis (n=24), linked, unsubstituted (rxn10291_c), EC 2.7.8.12
   24 CDPglycerol + Diglucosyl-1,2 distearoylglycerol => 24 CMP + 24 H+ + Stearoyllipoteichoic acid (n=24), linked, unsubstituted  (cytosol)

260. stearoyl-lipoteichoic acid synthesis (n=24), linked, glucose substituted (rxn10300_c), EC 2.4.1.52
   24 UDP-glucose + Stearoyllipoteichoic acid (n=24), linked, unsubstituted <=> 24 UDP + Stearoyllipoteichoic acid (n=24), linked, glucose substituted  (cytosol)
   Genes: 1582__SBML_DOTYSBML_DOT__peg_._903 or 1582__SBML_DOTYSBML_DOT__peg_._904

261. stearoyl-lipoteichoic acid synthesis (n=24), unlinked, D-alanine substituted (rxn10318_c)
   24 ATP + 24 D-Alanine + Stearoyllipoteichoic acid (n=24), linked, unsubstituted => 24 PPi + 24 AMP + 48 H+ + Stearoyllipoteichoic acid (n=24), linked, D-alanine substituted  (cytosol)
   Genes: 1582__SBML_DOTYSBML_DOT__peg_._2798

262. stearoyl-lipoteichoic acid synthesis (n=24), linked, N-acetylglucosamine substituted (rxn10309_c), EC 2.7.8.-
   24 UDP-N-acetylglucosamine + Stearoyllipoteichoic acid (n=24), linked, unsubstituted => 24 UDP + Stearoyllipoteichoic acid (n=24), linked, N-acetyl-D-glucosamine  (cytosol)

263. CDP-glycerol:poly(glycerophosphate) glycerophosphotransferase (rxn10192_c), EC 2.7.8.12
   45 CDPglycerol + N-Acetyl-beta-D-mannosaminyl-1,4-N-acetyl-D- glucosaminyldiphosphoundecaprenol => 45 CMP + 45 H+ + Prenol-45n teichoic acid  (cytosol)

264. Poly(glycerol-phosphate) alpha-glucosyltransferase (rxn10193_c), EC 2.4.1.52
   45 UDP-glucose + Prenol-45n teichoic acid <=> 45 UDP + Prenol-45n teichoic acid-glucose substituted  (cytosol)
   Genes: 1582__SBML_DOTYSBML_DOT__peg_._903 or 1582__SBML_DOTYSBML_DOT__peg_._904

265. D-alanine-poly(phosphoribitol) ligase (rxn10191_c), EC 6.1.1.13
   45 ATP + 45 D-Alanine + Prenol-45n teichoic acid => 45 PPi + 45 AMP + 90 H+ + Prenol-45n teichoic acid-alanine substituted  (cytosol)
   Genes: 1582__SBML_DOTYSBML_DOT__peg_._2795 and 1582__SBML_DOTYSBML_DOT__peg_._2796 and 1582__SBML_DOTYSBML_DOT__peg_._2798

266. Lysophospholipase L2 (2-acylglycerophosphoethanolamine, n-C18:0) (rxn08843_c), EC 3.1.1.5
   H+ + Glycerophosphoethanolamine + ocdca => H2O + 2-Acyl-sn-glycero-3-phosphoethanolamine (n-C18:0)  (cytosol)

267. Phospholipase A1 (phosphatidylethanolamine, n-C18:0) (periplasm) (rxn09135_c), EC 3.1.1.32
   H+ + ocdca + 2-Acyl-sn-glycero-3-phosphoethanolamine (n-C18:0) => H2O + phosphatidylethanolamine dioctadecanoyl  (cytosol)

268. 2-octaprenylphenol hydroxylase (rxn12225_c)
   O2 + 2 2-Octaprenylphenol => 2 2-Octaprenyl-6-hydroxyphenol  (cytosol)

269. 2-octaprenyl-6-methoxyphenol hydroxylase (rxn12224_c)
   O2 + 2-Octaprenyl-6-methoxyphenol => H2O + 2-Octaprenyl-6-methoxy-1,4-benzoquinone  (cytosol)

270. isoheptadecanoyl-UDP-glucosyltransferase (monoglucosyl) (rxn10283_c)
   UDP-glucose + 1,2-Diisoheptadecanoyl-sn-glycerol => UDP + Monoglucosyl-1,2 diisoheptadecanoylglycerol  (cytosol)

271. isoheptadecanoyl-UDP-glucosyltransferase (diglucosyl) (rxn10274_c)
   UDP-glucose + Monoglucosyl-1,2 diisoheptadecanoylglycerol => UDP + Diglucosyl-1,2 diisoheptadecanoylglycerol  (cytosol)

272. isoheptadecanoyl-lipoteichoic acid synthesis (n=24), linked, unsubstituted (rxn10292_c), EC 2.7.8.12
   24 CDPglycerol + Diglucosyl-1,2 diisoheptadecanoylglycerol => 24 CMP + 24 H+ + Isoheptadecanoyllipoteichoic acid (n=24), linked, unsubstituted  (cytosol)

273. isoheptadecanoyl-lipoteichoic acid synthesis (n=24), linked, glucose substituted (rxn10301_c), EC 2.4.1.52
   24 UDP-glucose + Isoheptadecanoyllipoteichoic acid (n=24), linked, unsubstituted <=> 24 UDP + Isoheptadecanoyllipoteichoic acid (n=24), linked, glucose substituted  (cytosol)
   Genes: 1582__SBML_DOTYSBML_DOT__peg_._903 or 1582__SBML_DOTYSBML_DOT__peg_._904

274. isoheptadecanoyl-lipoteichoic acid synthesis (n=24), unlinked, D-alanine substituted (rxn10319_c)
   24 ATP + 24 D-Alanine + Isoheptadecanoyllipoteichoic acid (n=24), linked, unsubstituted => 24 PPi + 24 AMP + 48 H+ + Isoheptadecanoyllipoteichoic acid (n=24), linked, D-alanine substituted  (cytosol)
   Genes: 1582__SBML_DOTYSBML_DOT__peg_._2798

275. isoheptadecanoyl-lipoteichoic acid synthesis (n=24), linked, N-acetylglucosamine substituted (rxn10310_c), EC 2.7.8.-
   24 UDP-N-acetylglucosamine + Isoheptadecanoyllipoteichoic acid (n=24), linked, unsubstituted => 24 UDP + Isoheptadecanoyllipoteichoic acid (n=24), linked, N-acetyl-D-glucosamine  (cytosol)

276. Lysophospholipase L1 (2-acylglycerophosphoglycerol, n-C18:0) (periplasm) (rxn08815_c), EC 3.1.1.5
   H+ + ocdca + Glycerophosphoglycerol => H2O + 1-Acyl-sn-glycero-3-phosphoglycerol octadecanoyl  (cytosol)

277. Phospholipase A2 (phosphatidylglycerol, n-C18:0) (periplasm) (rxn09163_c), EC 3.1.1.4
   H+ + ocdca + 1-Acyl-sn-glycero-3-phosphoglycerol octadecanoyl => H2O + Phosphatidylglycerol dioctadecanoyl  (cytosol)

278. stearoyl-cardiolipin synthase (rxn10336_c)
   2 Phosphatidylglycerol dioctadecanoyl => Glycerol + Stearoylcardiolipin (B. subtilis)  (cytosol)

279. anteisoheptadecanoyl-UDP-glucosyltransferase (monoglucosyl) (rxn10284_c)
   UDP-glucose + 1,2-Dianteisoheptadecanoyl-sn-glycerol => UDP + Monoglucosyl-1,2 dianteisoheptadecanoylglycerol  (cytosol)

280. anteisoheptadecanoyl-UDP-glucosyltransferase (diglucosyl) (rxn10275_c)
   UDP-glucose + Monoglucosyl-1,2 dianteisoheptadecanoylglycerol => UDP + Diglucosyl-1,2 dianteisoheptadecanoylglycerol  (cytosol)

281. anteisoheptadecanoyl-lipoteichoic acid synthesis (n=24), linked, unsubstituted (rxn10293_c), EC 2.7.8.12
   24 CDPglycerol + Diglucosyl-1,2 dianteisoheptadecanoylglycerol => 24 CMP + 24 H+ + Anteisoheptadecanoyllipoteichoic acid (n=24), linked, unsubstituted  (cytosol)

282. anteisoheptadecanoyl-lipoteichoic acid synthesis (n=24), linked, glucose substituted (rxn10302_c), EC 2.4.1.52
   24 UDP-glucose + Anteisoheptadecanoyllipoteichoic acid (n=24), linked, unsubstituted <=> 24 UDP + Anteisoheptadecanoyllipoteichoic acid (n=24), linked, glucose substituted  (cytosol)
   Genes: 1582__SBML_DOTYSBML_DOT__peg_._903 or 1582__SBML_DOTYSBML_DOT__peg_._904

283. anteisoheptadecanoyl-lipoteichoic acid synthesis (n=24), unlinked, D-alanine substituted (rxn10320_c)
   24 ATP + 24 D-Alanine + Anteisoheptadecanoyllipoteichoic acid (n=24), linked, unsubstituted => 24 PPi + 24 AMP + 48 H+ + Anteisoheptadecanoyllipoteichoic acid (n=24), linked, D-alanine substituted  (cytosol)
   Genes: 1582__SBML_DOTYSBML_DOT__peg_._2798

284. anteisoheptadecanoyl-lipoteichoic acid synthesis (n=24), linked, N-acetylglucosamine substituted (rxn10311_c), EC 2.7.8.-
   24 UDP-N-acetylglucosamine + Anteisoheptadecanoyllipoteichoic acid (n=24), linked, unsubstituted => 24 UDP + Anteisoheptadecanoyllipoteichoic acid (n=24), linked, N-acetyl-D-glucosamine  (cytosol)

285. Methyltransferase (rxn11944_c), EC 2.1.1.-
   S-Adenosyl-L-methionine + Tetrahydropteroyltri-L-glutamate => S-Adenosyl-homocysteine + H+ + 5-Methyltetrahydropteroyltri-L-glutamate  (cytosol)
   Genes: 1582__SBML_DOTYSBML_DOT__peg_._687

286. S-adenosylmethione:2-demthylmenaquinone methyltransferase (menaquinone 7) (rxn13661_c)
   S-Adenosyl-homocysteine + H+ + Menaquinone 7 => S-Adenosyl-L-methionine + 2dmmq7  (cytosol)

287. 1,4-dihydroxy-2-naphthoate octaprenyltransferase (rxn05267_c)
   NADH + CO2 + PPi + H+ + 2dmmq7 => NAD + 1-4-Dihydroxy-2-naphthoate + all-trans-Heptaprenyl diphosphate  (cytosol)

288. biotin-carboxyl-carrier-protein:carbon-dioxide ligase (ADP-forming) (rxn06672_c), EC 6.3.4.14
   ATP + H2CO3 + Holo-[carboxylase] <=> ADP + Phosphate + H+ + Carboxybiotin-carboxyl-carrier protein  (cytosol)
   Genes: 1582__SBML_DOTYSBML_DOT__peg_._2615 and 1582__SBML_DOTYSBML_DOT__peg_._2617

289. Acetyl-CoA:carbon-dioxide ligase (ADP-forming) (rxn06673_c), EC 6.4.1.2
   Acetyl-CoA + Carboxybiotin-carboxyl-carrier protein => Malonyl-CoA + Holo-[carboxylase]  (cytosol)
   Genes: 1582__SBML_DOTYSBML_DOT__peg_._2613 and 1582__SBML_DOTYSBML_DOT__peg_._2614

290. glycogen synthase (ADPGlc) (rxn08615_c), EC 2.4.1.21
   ADPglucose + glycogen(n-1) <=> ADP + Glycogen  (cytosol)
   Genes: 1582__SBML_DOTYSBML_DOT__peg_._2594

291. 1,4-alpha-glucan-branching enzyme (rxn05740_c)
   Phosphate + Glycogen <=> Glucose-1-phosphate + glycogen(n-1)  (cytosol)
   Genes: 1582__SBML_DOTYSBML_DOT__peg_._2593